One subsystem of Model Exported from COBRA Toolbox (emilpaulitz/PCM), a genome-scale metabolic model of an organism or community that the file does not name: 7 reactions and 4 genes.

reaction | equation | compartment | EC | gene rule | PMID
riboflavin synthase; 2.5.1.9 | 2 6,7-Dimethyl-8-(D-ribityl)lumazine + 250.062 prot_G00428 -> Riboflavin + 5-Amino-6-(1-D-ribitylamino)uracil | chloroplast | 2.5.1.9 | ATSah_0_2G21900 | -
5-amino-6-(5-phospho-D-ribitylamino)uracil phosphohydrolase (reversible) | Orthophosphate + 2 H+, proton + 5-Amino-6-(1-D-ribitylamino)uracil + 3.51756 prot_G01175 -> H2O, water + 5-Amino-6-(5'-phospho-D-ribitylamino)uracil | chloroplast | 3.1.3.104 | ATSah_0_4G19500 | -
GTP 7,8-8,9-dihydrolase (diphosphate-forming) | 4 H2O, water + Guanosine triphosphate + 0.0316512 prot_G01322 -> 2 Orthophosphate + Formate + H+, proton + 2,5-Diamino-6-(5-phospho-D-ribosylamino)pyrimidin-4(3H)-one | chloroplast | 3.5.4.25 | ATSah_0_5G62420 | -
GTP 7,8-8,9-dihydrolase (diphosphate-forming) (reversible) | 2 Orthophosphate + Formate + H+, proton + 2,5-Diamino-6-(5-phospho-D-ribosylamino)pyrimidin-4(3H)-one + 0.0316512 prot_G01322 -> 4 H2O, water + Guanosine triphosphate | chloroplast | 3.5.4.25 | ATSah_0_5G62420 | -
diaminohydroxyphosphoribosylaminopyrimidine deaminase; 3.5.4.26 | H2O, water + H+, proton + 2,5-Diamino-6-(5-phospho-D-ribosylamino)pyrimidin-4(3H)-one + 2.45614 prot_G01146 -> 5-Amino-6-(5'-phosphoribosylamino)uracil + Ammonia | chloroplast | 3.5.4.26 | ATSah_0_4G28640 | -
aminodioxyphosphoribosylaminopyrimidine reductase; 1.1.1.193 | Nicotinamide adenine dinucleotide phosphate - reduced + H+, proton + 5-Amino-6-(5'-phosphoribosylamino)uracil + 1.67493 prot_G01146 -> Nicotinamide adenine dinucleotide phosphate + 5-Amino-6-(5'-phospho-D-ribitylamino)uracil | chloroplast | 1.1.1.193 | ATSah_0_4G28640 | -
5-amino-6-(5-phospho-D-ribitylamino)uracil phosphohydrolase | H2O, water + 5-Amino-6-(5'-phospho-D-ribitylamino)uracil + 3.51756 prot_G01175 -> Orthophosphate + 2 H+, proton + 5-Amino-6-(1-D-ribitylamino)uracil | chloroplast | 3.1.3.104 | ATSah_0_4G19500 | -

Subsystem: MetaCyc:flavin biosynthesis I (bacteria and plants)